superpathway of chorismate metabolism in an organism or community that the file does not name
Subsystem of Chalmers_halov2 (helloftroy/PhD-Programs), a genome-scale metabolic model of an organism or community that the file does not name. It holds 41 reactions and 38 genes.
The model file names no subsystems; reactions are grouped by the subsystem or pathway that their identifiers have in BiGG, VMH, KEGG or MetaCyc, so a group may be only a fragment of its pathway.

1. Tyrosine transaminase (TYROSINE-AMINOTRANSFERASE-RXN)
   2-Oxoglutarate + L-Tyrosine <=> L-Glutamate + 3-(4-Hydroxyphenyl)pyruvate  (cytosol)
   Genes: TD01GL000683 or TD01GL001646

2. Dihydrofolate synthase (DIHYDROFOLATESYNTH-RXN)
   ATP + Dihydropteroate + L-Glutamate => ADP + Phosphate + 7,8-Dihydrofolate + H+  (cytosol)
   Genes: TD01GL001637

3. Dimethylallyltranstransferase (GPPSYN-RXN)
   Dimethylallyl diphosphate + Isopentenyl diphosphate => Geranyl diphosphate + Diphosphate  (cytosol)
   Genes: TD01GL003631

4. Geranyltranstransferase (FPPSYN-RXN)
   Isopentenyl diphosphate + Geranyl diphosphate => Farnesyl diphosphate + Diphosphate  (cytosol)
   Genes: TD01GL003631

5. Octaprenyl pyrophosphate synthase (RXN-8992)
   5 Isopentenyl diphosphate + Farnesyl diphosphate => All-trans-Octaprenyl diphosphate + 5 Diphosphate  (cytosol)
   Genes: TD01GL000296

6. Hydroxybenzoate octaprenyltransferase (4OHBENZOATE-OCTAPRENYLTRANSFER-RXN)
   4-Hydroxybenzoate + All-trans-Octaprenyl diphosphate => 3-Octaprenyl-4-hydroxybenzoate + Diphosphate  (cytosol)
   Genes: TD01GL003740

7. Octaprenyl-hydroxybenzoate decarboxylase (3-OCTAPRENYL-4-OHBENZOATE-DECARBOX-RXN)
   3-Octaprenyl-4-hydroxybenzoate + H+ => 2-Octaprenylphenol + CO2  (cytosol)
   Genes: TD01GL000543

8. 2-octaprenylphenol 6-hydroxylase (2-OCTAPRENYLPHENOL-HYDROX-RXN)
   2-Octaprenylphenol + NADPH + O2 + H+ => 2-Octaprenyl-6-hydroxyphenol + H2O + NADP+  (cytosol)
   Genes: TD01GL000027

9. 2-octaprenyl-6-hydroxyphenol methylase (2-OCTAPRENYL-6-OHPHENOL-METHY-RXN)
   2-Octaprenyl-6-hydroxyphenol + S-Adenosyl-L-methionine => 2-Octaprenyl-6-methoxyphenol + S-Adenosyl-L-homocysteine + H+  (cytosol)
   Genes: TD01GL001869

10. 2-octaprenyl-6-methoxyphenol 4-hydroxylase;2-methoxy-6-(all-trans-octaprenyl)phenol 4-hydroxylase (2-OCTAPRENYL-6-METHOXYPHENOL-HYDROX-RXN)
   2-Octaprenyl-6-methoxyphenol + NADPH + O2 + H+ => H2O + NADP+ + 2-methoxy-6-all trans-octaprenyl-1,4-benzoquinol  (cytosol)
   Genes: TD01GL000026

11. 2-octaprenyl-6-methoxy-1,4-benzoquinol methylase (2-OCTAPRENYL-METHOXY-BENZOQ-METH-RXN)
   2-methoxy-6-all trans-octaprenyl-1,4-benzoquinol + S-Adenosyl-L-methionine => S-Adenosyl-L-homocysteine + 6-methoxy-3-methyl-2-all-trans-octaprenyl-1,4-benzoquinol + H+  (cytosol)
   Genes: TD01GL003113

12. 2-octaprenyl-3-methyl-6-methoxy-1,4-benzoquinol hydroxylase;5-demethoxyubiquinol-8 5-hydroxylase (OCTAPRENYL-METHYL-METHOXY-BENZOQ-OH-RXN)
   A(H2) + 6-methoxy-3-methyl-2-all-trans-octaprenyl-1,4-benzoquinol + O2 => an oxidized electron carrier + H2O + 2-Octaprenyl-3-methyl-5-hydroxy-6-methoxy-1,4-benzoquinol  (cytosol)
   Genes: TD01GL000706

13. 3-Dimethylubiquinonol 3-methyltransferase (DHHB-METHYLTRANSFER-RXN)
   2-Octaprenyl-3-methyl-5-hydroxy-6-methoxy-1,4-benzoquinol + S-Adenosyl-L-methionine => S-Adenosyl-L-homocysteine + Ubiquinol-8 + H+  (cytosol)
   Genes: TD01GL001869

14. 1,4-dihydroxy-2-naphthoate octaprenyltransferase (DMK-RXN)
   1,4-Dihydroxy-2-naphthoate + All-trans-Octaprenyl diphosphate + H+ => CO2 + 2-Demethylmenaquinol 8 + Diphosphate  (cytosol)
   Genes: TD01GL002100

15. S-adenosylmethione:2-demthylmenaquinole methyltransferase (menaquinone 8) (ADOMET-DMK-METHYLTRANSFER-RXN)
   2-Demethylmenaquinol 8 + S-Adenosyl-L-methionine => S-Adenosyl-L-homocysteine + H+ + Menaquinol 8  (cytosol)
   Genes: TD01GL003113

16. Isochorismatase (ISOCHORMAT-RXN)
   H2O + Isochorismate => 2,3-Dihydro-2,3-dihydroxybenzoate + Pyruvate  (cytosol)
   Genes: TD01GL000394

17. 3-deoxy-D-arabino-heptulosonate 7-phosphate synthetase (DAHPSYN-RXN)
   H2O + D-Erythrose 4-phosphate + Phosphoenolpyruvate => 2-Dehydro-3-deoxy-D-arabino-heptonate 7-phosphate + Phosphate  (cytosol)
   Genes: TD01GL002236 or TD01GL000546

18. 3-dehydroquinate synthase (3-DEHYDROQUINATE-SYNTHASE-RXN)
   2-Dehydro-3-deoxy-D-arabino-heptonate 7-phosphate => Phosphate + 3-Dehydroquinate  (cytosol)
   Genes: TD01GL000727

19. dehydroquinate dehydratase;3-dehydroquinate dehydratase (3-DEHYDROQUINATE-DEHYDRATASE-RXN)
   3-Dehydroquinate <=> 3-Dehydroshikimate + H2O  (cytosol)
   Genes: TD01GL003721

20. Shikimate dehydrogenase (SHIKIMATE-5-DEHYDROGENASE-RXN)
   3-Dehydroshikimate + NADPH + H+ <=> NADP+ + Shikimate  (cytosol)
   Genes: TD01GL000641

21. Shikimate kinase (SHIKIMATE-KINASE-RXN)
   ATP + Shikimate => ADP + H+ + Shikimate 5-phosphate  (cytosol)
   Genes: TD01GL000726

22. 3-phosphoshikimate 1-carboxyvinyltransferase (2.5.1.19-RXN)
   Phosphoenolpyruvate + Shikimate 5-phosphate <=> 5-O-(1-Carboxyvinyl)-3-phosphoshikimate + Phosphate  (cytosol)
   Genes: TD01GL002004

23. Chorismate synthase (CHORISMATE-SYNTHASE-RXN)
   5-O-(1-Carboxyvinyl)-3-phosphoshikimate => Chorismate + Phosphate  (cytosol)
   Genes: TD01GL001167

24. Anthranilate synthase (ANTHRANSYN-RXN)
   Chorismate + L-Glutamine => Anthranilate + L-Glutamate + H+ + Pyruvate  (cytosol)
   Genes: TD01GL001227 and TD01GL002214

25. Anthranilate phosphoribosyltransferase (PRTRANS-RXN)
   Anthranilate + 5-Phospho-alpha-D-ribose 1-diphosphate => N-(5-Phospho-D-ribosyl)anthranilate + Diphosphate  (cytosol)
   Genes: TD01GL001227

26. Phosphoribosylanthranilate isomerase (irreversible) (PRAISOM-RXN)
   N-(5-Phospho-D-ribosyl)anthranilate => 1-(2-Carboxyphenylamino)-1-deoxy-D-ribulose 5-phosphate  (cytosol)
   Genes: TD01GL001633 or TD01GL001228

27. Indole-3-glycerol-phosphate synthase (IGPSYN-RXN)
   1-(2-Carboxyphenylamino)-1-deoxy-D-ribulose 5-phosphate + H+ => CO2 + H2O + C'-(3-Indolyl)-glycerol 3-phosphate  (cytosol)
   Genes: TD01GL001228

28. Tryptophan synthase (indoleglycerol phosphate) (RXN0-2381)
   C'-(3-Indolyl)-glycerol 3-phosphate => Glyceraldehyde 3-phosphate + Indole  (cytosol)
   Genes: TD01GL002722 and TD01GL002723

29. Tryptophan synthase (indole) (RXN0-2382)
   Indole + L-Serine => H2O + L-Tryptophan  (cytosol)
   Genes: TD01GL002722 and TD01GL002723

30. Chorismate mutase (CHORISMATEMUT-RXN)
   Chorismate => Prephenate  (cytosol)
   Genes: TD01GL002005

31. Prephenate dehydratase (PREPHENATEDEHYDRAT-RXN)
   Prephenate + H+ => CO2 + H2O + Phenylpyruvate  (cytosol)
   Genes: TD01GL002005

32. Prephenate dehydrogenase (PREPHENATEDEHYDROG-RXN)
   NAD+ + Prephenate => CO2 + NADH + 3-(4-Hydroxyphenyl)pyruvate  (cytosol)
   Genes: TD01GL002004

33. 4-amino-4-deoxychorismate synthase (PABASYN-RXN)
   Chorismate + L-Glutamine => 4-amino-4-deoxychorismate + L-Glutamate  (cytosol)
   Genes: TD01GL001226 and TD01GL001246

34. 4-aminobenzoate synthase (ADCLY-RXN)
   4-amino-4-deoxychorismate => 4-Aminobenzoate + H+ + Pyruvate  (cytosol)
   Genes: TD01GL002264 or TD01GL003741

35. Dihydropteroate synthase (H2PTEROATESYNTH-RXN)
   6-hydroxymethyl-dihydropterin pyrophosphate + 4-Aminobenzoate => Dihydropteroate + Diphosphate  (cytosol)
   Genes: TD01GL000356

36. Chorismate pyruvate lyase (CHORPYRLY-RXN)
   Chorismate => 4-Hydroxybenzoate + Pyruvate  (cytosol)
   Genes: TD01GL002264 or TD01GL003741

37. GTP cyclohydrolase I (GTP-CYCLOHYDRO-I-RXN)
   H2O + GTP => Formate + 2-Amino-4-hydroxy-6-(erythro-1,2,3-trihydroxypropyl)dihydropteridine triphosphate + H+  (cytosol)
   Genes: TD01GL002049

38. Dihydroneopterin triphosphate pyrophosphatase (H2NEOPTERINP3PYROPHOSPHOHYDRO-RXN)
   H2O + 2-Amino-4-hydroxy-6-(erythro-1,2,3-trihydroxypropyl)dihydropteridine triphosphate => Dihydroneopterin monophosphate + Diphosphate + H+  (cytosol)
   Genes: TD01GL002290

39. Dihydroneopterin monophosphate dephosphorylase (DIHYDRONEOPTERIN-MONO-P-DEPHOS-RXN)
   H2O + Dihydroneopterin monophosphate => Dihydroneopterin + Phosphate  (cytosol)

40. Dihydroneopterin aldolase reversible (H2NEOPTERINALDOL-RXN)
   Dihydroneopterin <=> 6-hydroxymethyl dihydropterin + Glycolaldehyde  (cytosol)
   Genes: TD01GL002908

41. 6-hydroxymethyl-dihydropterin pyrophosphokinase (H2PTERIDINEPYROPHOSPHOKIN-RXN)
   6-hydroxymethyl dihydropterin + ATP => AMP + 6-hydroxymethyl-dihydropterin pyrophosphate + H+  (cytosol)
   Genes: TD01GL000371

Genes: TD01GL002722, TD01GL002723, TD01GL000683, TD01GL001646, TD01GL000641, TD01GL003631, TD01GL002004, TD01GL001227, TD01GL002214, TD01GL002005, TD01GL001167, TD01GL001633, TD01GL001228, TD01GL001869, TD01GL000371, TD01GL000543, TD01GL000394, TD01GL000296, TD01GL003740, TD01GL001226, TD01GL001246, TD01GL002264, TD01GL003741, TD01GL002236, TD01GL000546, TD01GL002049, TD01GL001637, TD01GL000356, TD01GL000726, TD01GL000727, TD01GL003113, TD01GL002100, TD01GL002908, TD01GL000027, TD01GL000706, TD01GL003721, TD01GL000026, TD01GL002290